# Porphyrin metabolism - Salmonella enterica subsp. enterica serovar Typhimurium var. 5- CFSAN001921
KEGG pathway setc00860
Organism: Salmonella enterica subsp. enterica serovar Typhimurium var. 5- CFSAN001921 (Prokaryotes > Bacteria > Enterobacteria > Salmonella)
The steps and any description are KEGG's general ones. This genome's genes are matched to them by orthology.
Class: Metabolism > Metabolism of cofactors and vitamins

Porphyrins are a group of chemical compounds with the backbone ring structure consisting of four linked pyrrole units. Metal complexes of porphyrins, as well as those of corrinoids with the one-carbon shorter ring structure, play important biological roles. They include iron-containing heme, magnesium-containing chlorophyll, nickel-containing coenzyme F430 and cobalt-containing cobamide (such as vitamin B12 coenzyme) as shown in this map.

Heme biosynthesis, plants and bacteria, glutamate => heme (module M00121, complete in this genome)
(1) L-Glutamate => L-Glutamyl-tRNA(Glu). tRNA(Glu) + L-Glutamate + ATP <=> L-Glutamyl-tRNA(Glu) + Diphosphate + AMP (R05578, EC 6.1.1.17). Catalysed by glutamyl-tRNA synthetase: gltX (CFSAN001921_04700).
(2) L-Glutamyl-tRNA(Glu) => (S)-4-Amino-5-oxopentanoate. L-Glutamyl-tRNA(Glu) + NADPH + H+ <=> (S)-4-Amino-5-oxopentanoate + tRNA(Glu) + NADP+ (R04109, EC 1.2.1.70). Catalysed by glutamyl-tRNA reductase: hemA (CFSAN001921_08200).
(3) (S)-4-Amino-5-oxopentanoate => 5-Aminolevulinate. 5-Aminolevulinate <=> (S)-4-Amino-5-oxopentanoate (R02272, EC 5.4.3.8). Catalysed by glutamate-1-semialdehyde 2,1-aminomutase: CFSAN001921_16395.
(4) 5-Aminolevulinate => Porphobilinogen. 2 5-Aminolevulinate <=> Porphobilinogen + 2 H2O (R00036, EC 4.2.1.24). Catalysed by porphobilinogen synthase: CFSAN001921_15185.
(5) Porphobilinogen => Hydroxymethylbilane. 4 Porphobilinogen + H2O <=> Hydroxymethylbilane + 4 Ammonia (R00084, EC 2.5.1.61). Catalysed by hydroxymethylbilane synthase: hemC (CFSAN001921_20740).
(6) Hydroxymethylbilane => Uroporphyrinogen III. Hydroxymethylbilane <=> Uroporphyrinogen III + H2O (R03165, EC 4.2.1.75). Catalysed by uroporphyrinogen-III synthase: hemD (CFSAN001921_20745).
(7) Uroporphyrinogen III => Coproporphyrinogen III. Uroporphyrinogen III <=> Coproporphyrinogen III + 4 CO2 (R03197, EC 4.1.1.37). Catalysed by uroporphyrinogen decarboxylase: hemE (CFSAN001921_19595).
(8) Coproporphyrinogen III => Protoporphyrinogen IX. Coproporphyrinogen III + Oxygen <=> Protoporphyrinogen IX + 2 CO2 + 2 H2O (R03220, EC 1.3.3.3). Catalysed by coproporphyrinogen III oxidase: CFSAN001921_04510. Alternatively: Coproporphyrinogen III + 2 S-Adenosyl-L-methionine <=> Protoporphyrinogen IX + 2 CO2 + 2 L-Methionine + 2 5'-Deoxyadenosine (R06895, EC 1.3.98.3). Catalysed by oxygen-independent coproporphyrinogen III oxidase: CFSAN001921_20415, CFSAN001921_20380.
(9) Protoporphyrinogen IX => Protoporphyrin. Protoporphyrinogen IX + 3 Quinone <=> Protoporphyrin + 3 Hydroquinone (R09489, EC 1.3.5.3). Catalysed by menaquinone-dependent protoporphyrinogen oxidase: hemG (CFSAN001921_20495).
(10) Protoporphyrin => Heme. Protoporphyrin + Fe2+ <=> Heme + 2 H+ (R00310, EC 4.98.1.1). Catalysed by protoporphyrin/coproporphyrin ferrochelatase: CFSAN001921_14590.

Cobalamin biosynthesis, cobyrinate a,c-diamide => cobalamin (module M00122, complete in this genome)
(1) Cob(II)yrinate a,c diamide => Adenosyl cobyrinate a,c diamide. 2 ATP + 2 Cob(II)yrinate a,c diamide + [Reduced NADPH---hemoprotein reductase] <=> 2 Triphosphate + 2 Adenosyl cobyrinate a,c diamide + [Oxidized NADPH---hemoprotein reductase] (R12184, EC 2.5.1.17). Catalysed by cob(I)alamin adenosyltransferase: CFSAN001921_08490.
(2) Adenosyl cobyrinate a,c diamide => Adenosyl cobyrinate hexaamide. Adenosyl cobyrinate a,c diamide + 4 L-Glutamine + 4 ATP + 4 H2O <=> Adenosyl cobyrinate hexaamide + 4 L-Glutamate + 4 Orthophosphate + 4 ADP (R05225, EC 6.3.5.10). Catalysed by adenosylcobyric acid synthase: CFSAN001921_06690.
(3) Adenosyl cobyrinate hexaamide => Adenosyl cobinamide. ATP + Adenosyl cobyrinate hexaamide + (R)-1-Aminopropan-2-ol <=> ADP + Orthophosphate + Adenosyl cobinamide (R07302, EC 6.3.1.10). Catalysed by adenosylcobinamide-phosphate synthase: CFSAN001921_06615.
(4) Adenosyl cobinamide => Adenosyl cobinamide phosphate. Adenosyl cobinamide + ATP <=> Adenosyl cobinamide phosphate + ADP (R05221, EC 2.7.1.156). Catalysed by adenosylcobinamide kinase / adenosylcobinamide-phosphate guanylyltransferase: cobU (CFSAN001921_06695). Alternatively: Adenosyl cobinamide + GTP <=> Adenosyl cobinamide phosphate + GDP (R06558, EC 2.7.1.156). Catalysed by adenosylcobinamide kinase / adenosylcobinamide-phosphate guanylyltransferase: cobU.
  Alternative to steps 3-4: Adenosyl cobyrinate hexaamide => Adenosyl cobinamide phosphate. Adenosyl cobyrinate hexaamide + D-1-Aminopropan-2-ol O-phosphate + ATP <=> Adenosyl cobinamide phosphate + ADP + Orthophosphate (R06529, EC 6.3.1.10). Catalysed by adenosylcobinamide-phosphate synthase: CFSAN001921_06615.
(5) Adenosyl cobinamide phosphate => Adenosine-GDP-cobinamide. Adenosyl cobinamide phosphate + GTP <=> Adenosine-GDP-cobinamide + Diphosphate (R05222, EC 2.7.7.62). Catalysed by adenosylcobinamide kinase / adenosylcobinamide-phosphate guanylyltransferase: cobU.
(6) New starting compound: Dimethylbenzimidazole => N1-(5-Phospho-alpha-D-ribosyl)-5,6-dimethylbenzimidazole. Nicotinate D-ribonucleotide + Dimethylbenzimidazole <=> Nicotinate + N1-(5-Phospho-alpha-D-ribosyl)-5,6-dimethylbenzimidazole + H+ (R04148, EC 2.4.2.21). Catalysed by nicotinate-nucleotide--dimethylbenzimidazole phosphoribosyltransferase: cobT (CFSAN001921_06705).
(7) N1-(5-Phospho-alpha-D-ribosyl)-5,6-dimethylbenzimidazole => alpha-Ribazole. N1-(5-Phospho-alpha-D-ribosyl)-5,6-dimethylbenzimidazole + H2O <=> alpha-Ribazole + Orthophosphate (R04594, EC 3.1.3.73). Catalysed by alpha-ribazole phosphatase: CFSAN001921_13815.
(8) Adenosine-GDP-cobinamide + alpha-Ribazole => Cobamide coenzyme. Cobamide coenzyme + GMP <=> Adenosine-GDP-cobinamide + alpha-Ribazole (R05223, EC 2.7.8.26). Catalysed by adenosylcobinamide-GDP ribazoletransferase: cobS (CFSAN001921_06700).

Siroheme biosynthesis, glutamyl-tRNA => siroheme (module M00846, complete in this genome)
(1) L-Glutamyl-tRNA(Glu) => (S)-4-Amino-5-oxopentanoate. Reaction R04109 (hemA), as in step 2 of module M00121.
(2) (S)-4-Amino-5-oxopentanoate => 5-Aminolevulinate. Reaction R02272 (CFSAN001921_16395), as in step 3 of module M00121.
(3) 5-Aminolevulinate => Porphobilinogen. Reaction R00036 (CFSAN001921_15185), as in step 4 of module M00121.
(4) Porphobilinogen => Hydroxymethylbilane. Reaction R00084 (hemC), as in step 5 of module M00121.
(5) Hydroxymethylbilane => Uroporphyrinogen III. Reaction R03165 (hemD), as in step 6 of module M00121.
(6) Uroporphyrinogen III => Precorrin 2. 2 S-Adenosyl-L-methionine + Uroporphyrinogen III <=> 2 S-Adenosyl-L-homocysteine + Precorrin 2 (R03194, EC 2.1.1.107). Catalysed by uroporphyrin-III C-methyltransferase / precorrin-2 dehydrogenase / sirohydrochlorin ferrochelatase: cysG (CFSAN001921_23060); uroporphyrin-III C-methyltransferase: CFSAN001921_20750.
(7) Precorrin 2 => Sirohydrochlorin. Precorrin 2 + NAD+ <=> Sirohydrochlorin + NADH + H+ (R03947, EC 1.3.1.76). Catalysed by uroporphyrin-III C-methyltransferase / precorrin-2 dehydrogenase / sirohydrochlorin ferrochelatase: cysG.
(8) Sirohydrochlorin => Siroheme. Siroheme + 2 H+ <=> Fe2+ + Sirohydrochlorin (R02864, EC 4.99.1.4). Catalysed by uroporphyrin-III C-methyltransferase / precorrin-2 dehydrogenase / sirohydrochlorin ferrochelatase: cysG.

Cobalamin biosynthesis, anaerobic, uroporphyrinogen III => sirohydrochlorin => cobyrinate a,c-diamide (module M00924, partly present)
(1) Uroporphyrinogen III => Precorrin 2. Reaction R03194 (cysG, CFSAN001921_20750), as in step 6 of module M00846.
(2) Precorrin 2 => Sirohydrochlorin. Reaction R03947 (cysG), as in step 7 of module M00846.
(3) Sirohydrochlorin => Cobalt-sirohydrochlorin. Sirohydrochlorin + Cobalt ion <=> Cobalt-sirohydrochlorin + 2 H+ (R05807, EC 4.99.1.3). Catalysed by sirohydrochlorin cobaltochelatase: CFSAN001921_06660.
(4) Cobalt-sirohydrochlorin => Cobalt-factor III. Cobalt-sirohydrochlorin + S-Adenosyl-L-methionine <=> Cobalt-factor III + S-Adenosyl-L-homocysteine (R05808, EC 2.1.1.151). Catalysed by precorrin-2/cobalt-factor-2 C20-methyltransferase: CFSAN001921_06665.
(5) Cobalt-factor III => Cobalt-precorrin 4. S-Adenosyl-L-methionine + Cobalt-factor III + Reduced acceptor <=> S-Adenosyl-L-homocysteine + Cobalt-precorrin 4 + Acceptor (R11580, EC 2.1.1.272). Catalysed by precorrin-3B C17-methyltransferase / cobalt-factor III methyltransferase: cbiH (CFSAN001921_06650).
(6) Cobalt-precorrin 4 => Cobalt-precorrin 5A. Cobalt-precorrin 4 + S-Adenosyl-L-methionine <=> Cobalt-precorrin 5A + S-Adenosyl-L-homocysteine (R05810, EC 2.1.1.271). Catalysed by precorrin-4/cobalt-precorrin-4 C11-methyltransferase: cbiF (CFSAN001921_06640).
(7) Cobalt-precorrin 5A => Cobalt-precorrin 5B. Cobalt-precorrin 5A + H2O <=> Cobalt-precorrin 5B + Acetaldehyde (R07772, EC 3.7.1.12). Catalysed by cobalt-precorrin 5A hydrolase: CFSAN001921_06645.
(8) Cobalt-precorrin 5B => Cobalt-precorrin 6. Cobalt-precorrin 5B + S-Adenosyl-L-methionine <=> Cobalt-precorrin 6 + S-Adenosyl-L-homocysteine (R07773, EC 2.1.1.195). Catalysed by cobalt-precorrin-5B (C1)-methyltransferase: cbiD (CFSAN001921_06625).
(9) Cobalt-precorrin 6 => Cobalt-dihydro-precorrin 6. Cobalt-precorrin 6 + NADH + H+ <=> Cobalt-dihydro-precorrin 6 + NAD+ (R05812, EC 1.3.1.106). Catalysed by precorrin-6A/cobalt-precorrin-6A reductase: CFSAN001921_06655.
(10) Cobalt-dihydro-precorrin 6 => Cobalt-precorrin 7. Cobalt-dihydro-precorrin 6 + S-Adenosyl-L-methionine <=> Cobalt-precorrin 7 + S-Adenosyl-L-homocysteine + CO2 (R07774, EC 2.1.1.196). Catalysed by cobalt-precorrin-6B (C15)-methyltransferase: CFSAN001921_06635.
(11) Cobalt-precorrin 7 => Cobalt-precorrin 8. Cobalt-precorrin 7 + S-Adenosyl-L-methionine <=> Cobalt-precorrin 8 + S-Adenosyl-L-homocysteine (R07775, EC 2.1.1.289). Catalysed by cobalt-precorrin-7 (C5)-methyltransferase: CFSAN001921_06630.
(12) Cobalt-precorrin 8 <=> Cobyrinate (R05814, EC 5.4.99.60). Catalysed by precorrin-8X/cobalt-precorrin-8 methylmutase: cbiC (CFSAN001921_06620).
(13) Cobyrinate => Cob(II)yrinate a,c diamide. Cobyrinate + 2 L-Glutamine + 2 ATP + 2 H2O <=> Cob(II)yrinate a,c diamide + 2 L-Glutamate + 2 ADP + 2 Orthophosphate (R05815, EC 6.3.5.11). Catalysed by cobyrinic acid a,c-diamide synthase: CFSAN001921_06610.

Cobalamin biosynthesis, aerobic, uroporphyrinogen III => precorrin 2 => cobyrinate a,c-diamide (module M00925, partly present)
(1) Uroporphyrinogen III => Precorrin 2. Reaction R03194 (cysG, CFSAN001921_20750), as in step 6 of module M00846.
(2) Precorrin 2 => Precorrin 3A. S-Adenosyl-L-methionine + Precorrin 2 <=> S-Adenosyl-L-homocysteine + Precorrin 3A + H+ (R03948, EC 2.1.1.130). Catalysed by precorrin-2/cobalt-factor-2 C20-methyltransferase: CFSAN001921_06665.
(3) Precorrin 3A => Precorrin 3B. Reaction R05217. No gene is listed for this step.
(4) Precorrin 3B => Precorrin 4. S-Adenosyl-L-methionine + Precorrin 3B <=> S-Adenosyl-L-homocysteine + Precorrin 4 (R05180, EC 2.1.1.131). Catalysed by precorrin-3B C17-methyltransferase / cobalt-factor III methyltransferase: cbiH.
(5) Precorrin 4 => Precorrin 5. S-Adenosyl-L-methionine + Precorrin 4 <=> S-Adenosyl-L-homocysteine + Precorrin 5 (R05181, EC 2.1.1.133). Catalysed by precorrin-4/cobalt-precorrin-4 C11-methyltransferase: cbiF.
(6) Precorrin 5 => Precorrin 6X. Reaction R05219. No gene is listed for this step.
(7) Precorrin 6X => Precorrin 6Y. Precorrin 6Y + NADP+ <=> Precorrin 6X + NADPH + H+ (R05150, EC 1.3.1.54). Catalysed by precorrin-6A/cobalt-precorrin-6A reductase: CFSAN001921_06655.
(8) Precorrin 6Y => Precorrin 8X. Reaction R05149. No gene is listed for this step.
(9) Precorrin 8X <=> Hydrogenobyrinate (R05177, EC 5.4.99.61). Catalysed by precorrin-8X/cobalt-precorrin-8 methylmutase: cbiC.
(10) Hydrogenobyrinate => Hydrogenobyrinate a,c diamide. Hydrogenobyrinate + 2 L-Glutamine + 2 ATP + 2 H2O <=> Hydrogenobyrinate a,c diamide + 2 Orthophosphate + 2 L-Glutamate + 2 ADP (R05224, EC 6.3.5.9). Catalysed by cobyrinic acid a,c-diamide synthase: CFSAN001921_06610.
(11) Hydrogenobyrinate a,c diamide => Cob(II)yrinate a,c diamide. Hydrogenobyrinate a,c diamide + Cobalt ion + ATP + H2O <=> Cob(II)yrinate a,c diamide + Orthophosphate + ADP + H+ (R05227, EC 6.6.1.2). Catalysed by cobaltochelatase CobS: CFSAN001921_24260.

Further reactions
  Coproporphyrin III => Fe-coproporphyrin III. Fe-coproporphyrin III + 2 H+ <=> Coproporphyrin III + Fe2+ (R11329, EC 4.99.1.9). Catalysed by protoporphyrin/coproporphyrin ferrochelatase: CFSAN001921_14590.
  Cob(I)yrinate a,c diamide => Adenosyl cobyrinate a,c diamide. Cob(I)yrinate a,c diamide + ATP <=> Adenosyl cobyrinate a,c diamide + Triphosphate (R05220, EC 2.5.1.17). Catalysed by cob(I)alamin adenosyltransferase: CFSAN001921_08490.
  Uroporphyrinogen I => Coproporphyrinogen I. Uroporphyrinogen I <=> Coproporphyrinogen I + 4 CO2 (R04972, EC 4.1.1.37). Catalysed by uroporphyrinogen decarboxylase: hemE.
  Fe2+ => Fe3+. Oxygen + 4 Fe2+ + 4 H+ <=> 4 Fe3+ + 2 H2O (R00078, EC 1.16.3.1). Catalysed by bacterioferritin: CFSAN001921_23230.
  Heme => Heme O. Heme + H2O + trans,trans-Farnesyl diphosphate <=> Heme O + Diphosphate (R07411, EC 2.5.1.141). Catalysed by heme o synthase: CFSAN001921_14835.
  Cob(I)alamin => Cobamide coenzyme. ATP + Cob(I)alamin <=> Triphosphate + Cobamide coenzyme (R01492, EC 2.5.1.154, 2.5.1.17). Catalysed by ethanolamine utilization cobalamin adenosyltransferase: CFSAN001921_04430; cob(I)alamin adenosyltransferase: CFSAN001921_08490.
  L-Threonine => L-Threonine O-3-phosphate. L-Threonine + ATP <=> L-Threonine O-3-phosphate + ADP (R06531, EC 2.7.1.177). Catalysed by L-threonine kinase: CFSAN001921_06495.
  L-Threonine O-3-phosphate => D-1-Aminopropan-2-ol O-phosphate. L-Threonine O-3-phosphate <=> D-1-Aminopropan-2-ol O-phosphate + CO2 (R06530, EC 4.1.1.81). Catalysed by threonine-phosphate decarboxylase: CFSAN001921_13810.
  Cobinamide => Adenosyl cobinamide. ATP + Cobinamide <=> Triphosphate + Adenosyl cobinamide (R07268, EC 2.5.1.17). Catalysed by cob(I)alamin adenosyltransferase: CFSAN001921_08490.

Compounds on the reference map, across all species
L-Glutamate; Heme; Glycine; L-Threonine; Cobamide coenzyme; 5-Aminolevulinate; Bilirubin; Biliverdin; Cytochrome c; Cob(II)alamin; Siroheme; Cob(I)alamin; Porphobilinogen; Aquacob(III)alamin; Hydroxymethylbilane; Uroporphyrinogen III; Protoporphyrinogen IX; Hemoglobin; Chlorophyllide; Protoporphyrin; Precorrin 2; Uroporphyrin III; 4,5-Dioxopentanoate; Cyanocobalamin; Protochlorophyllide; L-Glutamyl-tRNA(Glu); Transferrin[Fe(II)]2; Dimethylbenzimidazole; Transferrin[Fe(III)]2; (R)-1-Aminopropan-2-ol; Coproporphyrinogen III; Aminoimidazole ribotide; Magnesium protoporphyrin; (S)-4-Amino-5-oxopentanoate; D-1-Aminopropan-2-ol O-phosphate; Magnesium protoporphyrin monomethyl ester; N1-(5-Phospho-alpha-D-ribosyl)-5,6-dimethylbenzimidazole; Chlorophyll a; Chlorophyll b; Uroporphyrinogen I; Uroporphyrin I; Coproporphyrinogen I; Coproporphyrin I; Coproporphyrin III; Precorrin 3A; Cobyrinate; Cobinamide; alpha-Ribazole; Coenzyme F430; Sirohydrochlorin; Apoferritin; Apotransferrin; Oxyhemoglobin; Myoglobin; Cytochrome a; Catalase; Peroxidase; (3Z)-Phycocyanobilin; Bilirubin beta-diglucuronide; L-Urobilinogen; I-Urobilinogen; D-Urobilinogen; L-Urobilin; Urobilin; D-Urobilin; Pheophytin a; Bacteriopheophytin; (3Z)-Phycoerythrobilin; (3Z)-Phytochromobilin; Precorrin 6Y; Precorrin 6X; Hydrogenobyrinate; Precorrin 3B; Precorrin 4; Precorrin 8X; Precorrin 5; Hydrogenobyrinate a,c diamide; Cob(II)yrinate a,c diamide; Cob(I)yrinate a,c diamide; Adenosyl cobyrinate a,c diamide; Adenosyl cobyrinate hexaamide; Adenosyl cobinamide; Adenosyl cobinamide phosphate; Adenosine-GDP-cobinamide; Bacteriochlorophyll a; Bacteriochlorophyll b; Cobalt-sirohydrochlorin; Cobalt-precorrin 4; Cobalt-precorrin 6; Cobalt-dihydro-precorrin 6; Cobalt-precorrin 8; 15,16-Dihydrobiliverdin; 13(1)-Hydroxy-magnesium-protoporphyrin IX 13-monomethyl ester; 13(1)-Oxo-magnesium-protoporphyrin IX 13-monomethyl ester; Divinylprotochlorophyllide; Divinyl chlorophyllide a; Divinylchlorophyll a; Zn-Bacteriochlorophyll a; L-Threonine O-3-phosphate; Fe2+; Fe3+; Heme A; Heme O; Cobalt-precorrin 5A; Cobalt-precorrin 5B; Cobalt-precorrin 7; 7(1)-Hydroxychlorophyllide a; Chlorophyllide b; Cobalt-factor III; Pheophorbide a; Red chlorophyll catabolite; Pyropheophorbide a; Primary fluorescent chlorophyll catabolite; 7(1)-Hydroxychlorophyll a; 3-Vinylbacteriochlorophyllide a; 3-Hydroxyethylbacteriochlorophyllide a; 3-Hydroxyethylchlorophyllide a; Bacteriochlorophyllide a; Bacteriochlorophyllide b; 8-Ethyl-12-methyl-3-vinylbacteriochlorophyllide d; Bacteriochlorophyllide d; Bacteriochlorophyllide c; Bacteriochlorophyll d; Bacteriochlorophyll c; Ferritin; 5-Oxo-delta-bilirubin; Geranylgeranyl bacteriochlorophyllide a; Fe-coproporphyrin III; 8,12-Diethyl-3-vinylbacteriochlorophyllide d; 12-Ethyl-8-propyl-3-vinylbacteriochlorophyllide d; 12-Ethyl-8-isobutyl-3-vinylbacteriochlorophyllide d; 8-Ethyl-12-methylbacteriochlorophyllide d; 8,12-Diethylbacteriochlorophyllide d; 12-Ethyl-8-propylbacteriochlorophyllide d; 12-Ethyl-8-isobutylbacteriochlorophyllide d; Geranylgeranyl bacteriochlorophyllide b; Nickel-sirohydrochlorin; Nickel-sirohydrochlorin a,c-diamide; 15,17(3)-Seco-F430-17(3)-acid; Bacteriochlorophyllide e; Biliverdin-IX-delta; Biliverdin-IX-beta; 5-Hydroxybenzimidazole; 12,18-Didecarboxysiroheme; Dihydro-heme d1; Heme d1; 5-Methoxybenzimidazole; 5-Methoxy-6-methylbenzimidazole

Modules complete in this genome
  Heme biosynthesis, plants and bacteria, glutamate => heme (M00121)
  Cobalamin biosynthesis, cobyrinate a,c-diamide => cobalamin (M00122)
  Siroheme biosynthesis, glutamyl-tRNA => siroheme (M00846)

Related pathways
  Purine metabolism; Alanine, aspartate and glutamate metabolism; Glycine, serine and threonine metabolism; Riboflavin metabolism
